Path2Models BMID000000142279: Glutathione metabolism
Organism: Taylorella equigenitalis 14/56
8 reactions and 7 genes.
The model assigns no subsystems; reactions are grouped by the KEGG pathway of their KEGG reaction, so a group may be only a fragment of its pathway. Arrows are two-way because the pipeline did not curate directions.

1. (5-Glutamyl)-peptide:amino-acid 5-glutamyltransferase, EC 2.3.2.2
   H2O + R-S-Glutathione <-> H(+) + R-S-Cysteinylglycine + L-glutamate  (intracellular)
   Genes: KUK_1266

2. R04951, EC 3.4.11.1, 3.4.11.2, 3.4.11.23, 3.4.13.-
   H2O + R-S-Cysteinylglycine <-> S-alkyl-L-cysteine + glycine  (intracellular)
   Genes: KUK_0017 or KUK_0043 or KUK_0456

3. L-cysteinylglycine dipeptidase, EC 3.4.11.1, 3.4.11.2, 3.4.11.23, 3.4.13.-, 3.4.13.18, 3.4.13.3
   H2O + L-cysteinylglycine <-> glycine + L-cysteine zwitterion  (intracellular)
   Genes: KUK_0017 or KUK_0043 or KUK_0456

4. glutathione gamma-glutamylaminopeptidase, EC 2.3.2.2, 3.4.11.4, 3.4.19.13
   H2O + glutathione <-> L-cysteinylglycine + L-glutamate  (intracellular)
   Genes: KUK_1266

5. glutathione:L-amino-acid 5-glutamyltransferase, EC 2.3.2.2
   H(+) + an L-amino acid + glutathione <-> 5-L-glutamyl amino acid + L-cysteinylglycine  (intracellular)
   Genes: KUK_1266

6. Isocitrate:NADP+ oxidoreductase (decarboxylating), EC 1.1.1.42
   CO(2) + 2-oxoglutarate + NADPH <-> NADP(+) + isocitrate(3-)  (intracellular)
   Genes: KUK_0129

7. glutathione:NADP+ oxidoreductase, EC 1.6.4.2, 1.8.1.7
   H(+) + glutathione disulfide(2-) + NADPH <-> NADP(+) + 2 glutathione  (intracellular)
   Genes: KUK_1231

8. RX:glutathione R-transferase, EC 2.5.1.18
   hexyl group + R-S-Glutathione <-> glutathione + RX  (intracellular)
   Genes: KUK_0839

Genes: KUK_0017, KUK_0043, KUK_0456, KUK_1266, KUK_0129, KUK_0839, KUK_1231